714.700 (emmamglass/ProbioticsAndWomensHealth): genome-scale metabolic model of Aggregatibacter actinomycetemcomitans
File 714.700.sbml in the GitHub repository emmamglass/ProbioticsAndWomensHealth.

The model has 1065 reactions, 1129 metabolites and 739 genes. Metabolites by compartment: cytosol 1081, extracellular 48.
The model file names no subsystems; reactions are grouped by the subsystem or pathway that their identifiers have in BiGG, VMH, KEGG or MetaCyc, so a group may be only a fragment of its pathway.

Subsystems (reactions, genes):
- Reactions with no subsystem: 97, 80
- Purine metabolism: 73, 70
- Pyrimidine metabolism: 66, 46
- Exchange and demand reactions: 49, 0
- Fatty acid biosynthesis: 41, 19
- Transport: 41, 0
- Glycolysis / Gluconeogenesis: 26, 32
- Ubiquinone and other terpenoid-quinone biosynthesis: 25, 29
- Cysteine and methionine metabolism: 25, 20
- Porphyrin and chlorophyll metabolism: 23, 25
- Lipopolysaccharide biosynthesis: 21, 25
- Amino sugar and nucleotide sugar metabolism: 20, 18
- Metabolism of xenobiotics by cytochrome P450: 20, 5
- Glycine, serine and threonine metabolism: 19, 22
- Phenylalanine, tyrosine and tryptophan biosynthesis: 19, 24
- Folate biosynthesis: 17, 17
- Pentose phosphate pathway: 16, 24
- Alanine, aspartate and glutamate metabolism: 15, 14
- Nicotinate and nicotinamide metabolism: 15, 16
- One carbon pool by folate: 15, 10
- Galactose metabolism: 14, 14
- Fructose and mannose metabolism: 13, 22
- Vitamin B6 metabolism: 13, 8
- Terpenoid backbone biosynthesis: 13, 10
- Arginine and proline metabolism: 13, 14
- Methane metabolism: 12, 17
- Pantothenate and CoA biosynthesis: 12, 9
- Starch and sucrose metabolism: 12, 18
- Valine, leucine and isoleucine degradation: 12, 5
- Glycerophospholipid metabolism: 11, 13
- Glutathione metabolism: 10, 9
- Chlorocyclohexane and chlorobenzene degradation: 10, 3
- Riboflavin metabolism: 10, 14
- Pyruvate metabolism: 10, 15
- Citrate cycle (TCA cycle): 9, 15
- Lysine biosynthesis: 9, 12
- Valine, leucine and isoleucine biosynthesis: 9, 3
- Tryptophan metabolism: 9, 6
- Selenocompound metabolism: 9, 21
- Drug metabolism - other enzymes: 9, 8
- Pentose and glucuronate interconversions: 9, 9
- Phenylalanine metabolism: 8, 12
- Glyoxylate and dicarboxylate metabolism: 8, 13
- Peptidoglycan biosynthesis: 8, 7
- Fatty acid elongation: 8, 2
- Biotin metabolism: 7, 10
- Inositol phosphate metabolism: 7, 8
- Streptomycin biosynthesis: 7, 14
- Thiamine metabolism: 6, 7
- Propanoate metabolism: 6, 8
- Benzoate degradation: 6, 7
- Sulfur metabolism: 5, 8
- Tyrosine metabolism: 5, 4
- Aminobenzoate degradation: 5, 7
- Histidine metabolism: 4, 5
- Chloroalkane and chloroalkene degradation: 4, 4
- Drug metabolism - cytochrome P450: 4, 5
- beta-Alanine metabolism: 4, 3
- Monoterpenoid biosynthesis: 4, 1
- Glycerolipid metabolism: 4, 5
- Toluene degradation: 4, 2
- Nitrotoluene degradation: 3, 2
- Lipoic acid metabolism: 3, 2
- Fatty Acid Degradation: 3, 5
- Cyanoamino acid metabolism: 3, 4
- Taurine and hypotaurine metabolism: 3, 3
- Butanoate metabolism: 3, 4
- D-Glutamine and D-glutamate metabolism: 3, 4
- Carbon fixation in photosynthetic organisms: 2, 4
- Ascorbate and aldarate metabolism: 2, 6
- Lysine degradation: 2, 3
- Nitrogen metabolism: 2, 9
- Naphthalene degradation: 2, 3
- D-Alanine metabolism: 2, 3
- Sphingolipid metabolism: 2, 3
- Limonene and pinene degradation: 2, 4
- Synthesis and degradation of ketone bodies: 2, 1
- molybdenum cofactor biosynthesis: 2, 7
- Fluorobenzoate degradation: 2, 1
- pyoverdine I biosynthesis: 2, 0
- cyanate degradation: 1, 2
- superpathway of (Kdo)2-lipid A biosynthesis: 1, 1
- ribose phosphorylation: 1, 1
- citrate lyase activation: 1, 1
- N-Glycan biosynthesis: 1, 4
- enterobacterial common antigen biosynthesis: 1, 2
- Biosynthesis of ansamycins: 1, 3
- Steroid hormone biosynthesis: 1, 2
- superpathway of cytosolic glycolysis (plants), pyruvate dehydrogenase and TCA cycle: 1, 3
- Glycosphingolipid biosynthesis - ganglio series: 1, 1
- superpathway of seleno-compound metabolism: 1, 2
- Caprolactam degradation: 1, 3
- Retinol metabolism: 1, 2
- Phenylpropanoid biosynthesis: 1, 3
- Xylene degradation: 1, 1
- Kdo transfer to lipid IVA III (Chlamydia): 1, 2
- glycerol degradation V: 1, 2
- C5-Branched dibasic acid metabolism: 1, 2
- pyruvate fermentation to acetate and lactate I: 1, 3
- Styrene degradation: 1, 1
- lactose degradation II: 1, 1
- Biosynthesis of unsaturated fatty acids: 1, 2
- unsaturated, even numbered fatty acid beta-oxidation: 1, 1
- iron reduction and absorption: 1, 0
- L-lysine biosynthesis I: 1, 0
- poly(ribitol phosphate) wall teichoic acid biosynthesis I (B. subtilis): 1, 0
- assimilatory sulfate reduction II: 1, 0
- L-methionine biosynthesis IV (archaea): 1, 0
- nitrate reduction I (denitrification): 1, 0
- 9-decynoate biosynthesis: 1, 0
- rubber biosynthesis: 1, 0
- mevalonate pathway II (archaea): 1, 0
- nitrogen fixation II (flavodoxin): 1, 0
- nitrogen fixation I (ferredoxin): 1, 0
- nitrite-dependent anaerobic methane oxidation: 1, 0

Biomass reaction Biomass Reaction: 0.4 Protein biosynthesis + 0.15 RNA transcription + 0.05 DNA replication + 0.05 Lipid + 0.2 Cell Wall polymer + 0.2 Cofactor Pool + 20 H2O + 20 ATP => Biomass + 20 ADP + 20 Phosphate